Carnitine shuttle (peroxisomal) in Homo sapiens
Subsystem of blankName (saracardoso/Metabolic_Models), a genome-scale metabolic model of Homo sapiens. It holds 8 reactions and 7 genes.

1. MAR03027
   L-carnitine [cytosol] + malonyl-carnitin [peroxisome] -> L-carnitine [peroxisome] + malonyl-carnitin [cytosol]
   Evidence: PMID 14598172, 18406340, 6361812, 8132483, 1735445, 1988962, 2351134, 2355017, 7892212 Closed in the default model.

2. MAR03035
   L-carnitine [cytosol] + O-propanoylcarnitine [peroxisome] <-> L-carnitine [peroxisome] + O-propanoylcarnitine [cytosol]
   Genes: SLC25A20 or SLC25A29

3. MAR03037, EC 2.3.1.137
   CoA + O-propanoylcarnitine <-> L-carnitine + propanoyl-CoA  (peroxisome)
   Genes: CRAT
   Evidence: PMID 2351134, 12562770

4. MAR03028, EC 2.3.1.21
   CoA + malonyl-carnitin -> L-carnitine + malonyl-CoA  (peroxisome)
   Genes: CPT1A or CPT1C or CPT1B
   Evidence: PMID 1735445, 1988962, 2355017, 6361812, 7892212 Closed in the default model.

5. MAR03029
   L-carnitine [cytosol] + O-acetylcarnitine [peroxisome] -> L-carnitine [peroxisome] + O-acetylcarnitine [cytosol]
   Genes: CRAT
   Evidence: PMID 14598172, 1735445, 18406340, 1988962, 2351134, 2355017, 6361812, 7892212, 8132483 Closed in the default model.

6. MAR03030, EC 2.3.1.7
   CoA + O-acetylcarnitine -> acetyl-CoA + L-carnitine  (peroxisome)
   Genes: CRAT
   Evidence: PMID 2351134, 12562770, 14598172, 2351134, 6361812, 8132483 Closed in the default model.

7. MAR03033
   L-carnitine [cytosol] + L-octanoylcarnitine [peroxisome] -> L-carnitine [peroxisome] + L-octanoylcarnitine [cytosol]
   Genes: SLC25A20 or SLC25A29
   Evidence: PMID 14598172, 18406340, 6361812, 8132483, 1735445, 1988962, 2351134, 2355017, 7892212 Closed in the default model.

8. MAR03034, EC 2.3.1.137
   CoA + L-octanoylcarnitine -> L-carnitine + octanoyl-CoA  (peroxisome)
   Genes: CROT
   Evidence: PMID 1735445, 1988962, 2355017, 6361812, 7892212 Closed in the default model.

Genes: CPT1A, CPT1C, CPT1B, CRAT, SLC25A20, SLC25A29, CROT